A KEGG organism pathway
Organism: Brachyspira hyodysenteriae B204 (Prokaryotes > Bacteria > Spirochaetota > Brachyspira)
Projected from a reference pathway through KEGG orthologs, so not all of it need apply to this organism.
Only part of this genome's gene assignments is listed here.

[Reactions]
* Nicotinate D-ribonucleotide <=> Deamino-NAD+. ATP + Nicotinate D-ribonucleotide <=> Diphosphate + Deamino-NAD+ (R03005, EC 2.7.7.1, 2.7.7.18). Catalysed by nicotinate-nucleotide adenylyltransferase: nadD (B204_000431); HTH-type transcriptional regulator, transcriptional repressor of NAD biosynthesis genes: B204_002188.
* Deamino-NAD+ => NAD+. ATP + Deamino-NAD+ + L-Glutamine + H2O <=> AMP + Diphosphate + NAD+ + L-Glutamate (R00257, EC 6.3.5.1). Catalysed by NAD+ synthase (glutamine-hydrolysing): nadE (B204_000263).
* Nicotinate D-ribonucleotide <=> Nicotinate. Nicotinate D-ribonucleotide + Diphosphate + ADP + Orthophosphate <=> Nicotinate + 5-Phospho-alpha-D-ribose 1-diphosphate + ATP + H2O + H+ (R01724, EC 6.3.4.21). Catalysed by nicotinate phosphoribosyltransferase: pncB (B204_001223).
* Nicotinate D-ribonucleoside <=> Nicotinate. Nicotinate D-ribonucleoside + Orthophosphate <=> Nicotinate + alpha-D-Ribose 1-phosphate + H+ (R02295, EC 2.4.2.1). Catalysed by purine-nucleoside phosphorylase: deoD (B204_000405).
* Deamino-NAD+ => Nicotinate D-ribonucleotide. Deamino-NAD+ + H2O <=> AMP + Nicotinate D-ribonucleotide (R03004, EC 3.6.1.9). Catalysed by nucleoside triphosphate diphosphatase: mazG (B204_002114).
* NAD+ => Nicotinamide D-ribonucleotide. NAD+ + H2O <=> AMP + Nicotinamide D-ribonucleotide (R00103, EC 3.6.1.9). Catalysed by nucleoside triphosphate diphosphatase: mazG.
* Nicotinamide D-ribonucleotide <=> NAD+. ATP + Nicotinamide D-ribonucleotide <=> Diphosphate + NAD+ (R00137, EC 2.7.7.1, 2.7.7.18). Catalysed by nicotinate-nucleotide adenylyltransferase: nadD; HTH-type transcriptional regulator, transcriptional repressor of NAD biosynthesis genes: B204_002188.
* Nicotinamide-beta-riboside <=> Nicotinamide. Nicotinamide-beta-riboside + Orthophosphate <=> Nicotinamide + alpha-D-Ribose 1-phosphate (R02294, EC 2.4.2.1). Catalysed by purine-nucleoside phosphorylase: deoD.
* Nicotinamide-beta-riboside => Nicotinamide D-ribonucleotide. ATP + Nicotinamide-beta-riboside <=> ADP + Nicotinamide D-ribonucleotide (R02324, EC 2.7.1.22). Catalysed by HTH-type transcriptional regulator, transcriptional repressor of NAD biosynthesis genes: B204_002188.

Name of this pathway: Nicotinate and nicotinamide metabolism - Brachyspira hyodysenteriae B204
KEGG pathway bhyb00760
Class: Metabolism > Metabolism of cofactors and vitamins
